AGORA2 Blautia nov ERR2221170: Fatty acid oxidation
Organism: Blautia nov ERR2221170
8 reactions and 4 genes.

1. acetyl-CoA C-acyltransferase (butanoyl-CoA) (r), EC 2.3.1.16
   Acetyl-CoA + Butanoyl-CoA <-> 3-Oxohexanoyl-CoA + Coenzyme A  (cytosol)
   Genes: ERR2221170.contigs.RAST.CDS.984 or ERR2221170.contigs.RAST.CDS.984
   MetaNetX MNXR343

2. acetyl-CoA C-acyltransferase (hexanoyl-CoA) (r), EC 2.3.1.16
   Acetyl-CoA + Hexanoyl-CoA (n-C6:0CoA) <-> 3-Oxooctanoyl-CoA + Coenzyme A  (cytosol)
   Genes: ERR2221170.contigs.RAST.CDS.984
   MetaNetX MNXR344

3. acetyl-CoA C-acyltransferase (octanoyl-CoA) (r), EC 2.3.1.16
   Acetyl-CoA + Octanoyl-CoA (n-C8:0CoA) <-> 3-Oxodecanoyl-CoA + Coenzyme A  (cytosol)
   Genes: ERR2221170.contigs.RAST.CDS.984
   MetaNetX MNXR345

4. acetyl-CoA C-acyltransferase (decanoyl-CoA) (r), EC 2.3.1.16
   Acetyl-CoA + Decanoyl-CoA (n-C10:0CoA) <-> 3-Oxododecanoyl-CoA + Coenzyme A  (cytosol)
   Genes: ERR2221170.contigs.RAST.CDS.984
   MetaNetX MNXR346

5. acetyl-CoA C-acyltransferase (dodecanoyl-CoA) (r), EC 2.3.1.16
   Acetyl-CoA + Dodecanoyl-CoA (n-C12:0CoA) <-> 3-Oxotetradecanoyl-CoA + Coenzyme A  (cytosol)
   Genes: ERR2221170.contigs.RAST.CDS.984
   MetaNetX MNXR347

6. acetyl-CoA C-acyltransferase (tetradecanoyl-CoA) (r), EC 2.3.1.16
   Acetyl-CoA + Tetradecanoyl-CoA (n-C14:0CoA) <-> 3-oxopalmitoyl-CoA(4-) + Coenzyme A  (cytosol)
   Genes: ERR2221170.contigs.RAST.CDS.984
   MetaNetX MNXR348

7. Acetyl Coenzyme A Acp Transacylase, EC 2.3.1.38
   acyl carrier protein + Acetyl-CoA <-> Acetyl-ACP + Coenzyme A  (cytosol)
   Genes: ERR2221170.contigs.RAST.CDS.3252 and ERR2221170.contigs.RAST.CDS.3257
   MetaNetX MNXR35617

8. Malonyl Coenzyme A-Acp Transacylase, EC 2.3.1.85
   acyl carrier protein + Malonyl-CoA <-> Coenzyme A + Malonyl-[acyl-carrier protein]  (cytosol)
   Genes: ERR2221170.contigs.RAST.CDS.3255
   MetaNetX MNXR35619

Genes: ERR2221170.contigs.RAST.CDS.984, ERR2221170.contigs.RAST.CDS.3252, ERR2221170.contigs.RAST.CDS.3257, ERR2221170.contigs.RAST.CDS.3255